Pathway: Glycolysis / Gluconeogenesis - Dehalococcoides mccartyi 195
KEGG pathway det00010
Organism: Dehalococcoides mccartyi 195 (Prokaryotes > Bacteria > Chloroflexota > Dehalococcoides)
The steps and any description are KEGG's general ones. This genome's genes are matched to them by orthology.
Class: Metabolism > Carbohydrate metabolism

Glycolysis is the process of converting glucose into pyruvate and generating small amounts of ATP (energy) and NADH (reducing power). It is a central pathway that produces important precursor metabolites: six-carbon compounds of glucose-6P and fructose-6P and three-carbon compounds of glycerone-P, glyceraldehyde-3P, glycerate-3P, phosphoenolpyruvate, and pyruvate. Acetyl-CoA, another important precursor metabolite, is produced by oxidative decarboxylation of pyruvate. When the enzyme genes of this pathway are examined in completely sequenced genomes, the reaction steps of three-carbon compounds from glycerone-P to pyruvate form a conserved core module, which is found in almost all organisms and which sometimes contains operon structures in bacterial genomes. Gluconeogenesis is a synthesis pathway of glucose from noncarbohydrate precursors. It is essentially a reversal of glycolysis with minor variations of alternative paths.

Glycolysis (Embden-Meyerhof pathway), glucose => pyruvate (module M00001, partly present):
Step 1: alpha-D-Glucose => alpha-D-Glucose 6-phosphate. ATP + alpha-D-Glucose <=> ADP + alpha-D-Glucose 6-phosphate (R01786, EC 2.7.1.2). Catalysed by glucokinase: DET0049.
Step 2: alpha-D-Glucose 6-phosphate <=> D-Fructose 6-phosphate (R13199, EC 5.3.1.9). Catalysed by glucose/mannose-6-phosphate isomerase: DET0509.
Step 3: D-Fructose 6-phosphate => D-Fructose 1,6-bisphosphate. ATP + D-Fructose 6-phosphate <=> ADP + D-Fructose 1,6-bisphosphate (R00756, EC 2.7.1.11). Catalysed by 6-phosphofructokinase 2: DET1346.
Step 4: D-Fructose 1,6-bisphosphate <=> Glycerone phosphate + D-Glyceraldehyde 3-phosphate (R01068, EC 4.1.2.13). Catalysed by fructose 1,6-bisphosphate aldolase/phosphatase: DET1225.
Step 5: Glycerone phosphate <=> D-Glyceraldehyde 3-phosphate. D-Glyceraldehyde 3-phosphate <=> Glycerone phosphate (R01015, EC 5.3.1.1). Catalysed by triosephosphate isomerase (TIM): tpiA (DET0742).
Step 6: D-Glyceraldehyde 3-phosphate <=> 3-Phospho-D-glyceroyl phosphate. D-Glyceraldehyde 3-phosphate + Orthophosphate + NAD+ <=> 3-Phospho-D-glyceroyl phosphate + NADH + H+ (R01061, EC 1.2.1.12). Catalysed by glyceraldehyde 3-phosphate dehydrogenase (phosphorylating): gap (DET0590).
Step 7: 3-Phospho-D-glyceroyl phosphate <=> 3-Phospho-D-glycerate. ATP + 3-Phospho-D-glycerate <=> ADP + 3-Phospho-D-glyceroyl phosphate (R01512, EC 2.7.2.3). Catalysed by phosphoglycerate kinase: pgk (DET0744).
Step 8: 3-Phospho-D-glycerate <=> 2-Phospho-D-glycerate. 2-Phospho-D-glycerate <=> 3-Phospho-D-glycerate (R01518, EC 5.4.2.12). Catalysed by 2,3-bisphosphoglycerate-independent phosphoglycerate mutase: DET0743, DET1635.
Step 9: 2-Phospho-D-glycerate <=> Phosphoenolpyruvate. 2-Phospho-D-glycerate <=> Phosphoenolpyruvate + H2O (R00658, EC 4.2.1.11). Catalysed by enolase 1/2/3: eno (DET0593).
Step 10: Phosphoenolpyruvate => Pyruvate. Reaction R00200. No gene is listed for this step.

Further reactions:
  D-Fructose 1,6-bisphosphate => D-Fructose 6-phosphate. D-Fructose 1,6-bisphosphate + H2O <=> D-Fructose 6-phosphate + Orthophosphate (R00762, EC 3.1.3.11). Catalysed by fructose 1,6-bisphosphate aldolase/phosphatase: DET1225.
  Pyruvate <=> Acetyl-CoA. 2 Reduced ferredoxin + Acetyl-CoA + CO2 + 2 H+ <=> 2 Oxidized ferredoxin + Pyruvate + CoA (R01196, EC 1.2.7.1). Catalysed by pyruvate ferredoxin oxidoreductase alpha subunit: porA (DET0726); pyruvate ferredoxin oxidoreductase beta subunit: porB (DET0727); pyruvate ferredoxin oxidoreductase delta subunit: porD (DET0725); pyruvate ferredoxin oxidoreductase gamma subunit: porG (DET0724).
  beta-D-Glucose => beta-D-Glucose 6-phosphate. ATP + beta-D-Glucose <=> ADP + beta-D-Glucose 6-phosphate (R01600, EC 2.7.1.2). Catalysed by glucokinase: DET0049.
  alpha-D-Glucose 6-phosphate <=> beta-D-Glucose 6-phosphate (R02739, EC 5.3.1.9). Catalysed by glucose/mannose-6-phosphate isomerase: DET0509.
  alpha-D-Glucose 6-phosphate <=> beta-D-Fructose 6-phosphate (R02740, EC 5.3.1.9). Catalysed by glucose/mannose-6-phosphate isomerase: DET0509.
  Pyruvate <=> Phosphoenolpyruvate. ATP + Pyruvate + H2O <=> AMP + Phosphoenolpyruvate + Orthophosphate (R00199, EC 2.7.9.2). Catalysed by pyruvate, water dikinase: ppsA (DET0554).
  Acetate => Acetyl-CoA. ATP + Acetate + CoA <=> AMP + Diphosphate + Acetyl-CoA (R00235, EC 6.2.1.1). Catalysed by acetyl-CoA synthetase: acs (DET1209).

Compounds on the reference map, across all species:
Pyruvate; Acetyl-CoA; D-Glucose; Acetate; Oxaloacetate; Thiamin diphosphate; Phosphoenolpyruvate; Acetaldehyde; D-Fructose 6-phosphate; D-Glucose 1-phosphate; Glycerone phosphate; D-Glyceraldehyde 3-phosphate; (S)-Lactate; 3-Phospho-D-glycerate; beta-D-Glucose; 3-Phospho-D-glyceroyl phosphate; alpha-D-Glucose; D-Fructose 1,6-bisphosphate; Ethanol; 2-Phospho-D-glycerate; alpha-D-Glucose 6-phosphate; 2,3-Bisphospho-D-glycerate; beta-D-Glucose 6-phosphate; Salicin; 2-(alpha-Hydroxyethyl)thiamine diphosphate; Arbutin; Arbutin 6-phosphate; Salicin 6-phosphate; Enzyme N6-(lipoyl)lysine; Enzyme N6-(dihydrolipoyl)lysine; [Dihydrolipoyllysine-residue acetyltransferase] S-acetyldihydrolipoyllysine

Modules complete in this genome:
  Pyruvate oxidation, pyruvate => acetyl-CoA (M00307)

Related pathways:
  Citrate cycle (TCA cycle); Pentose phosphate pathway; Starch and sucrose metabolism; Pyruvate metabolism; Propanoate metabolism; Carbon fixation by Calvin cycle
